Transport, Outer Membrane Porin in an organism or community that the file does not name (part 1 of 3)
Subsystem of P1_C10 (Mvgnu/glyclact), a genome-scale metabolic model of an organism or community that the file does not name. It holds 283 reactions and 16 genes.
The model file names no subsystems; reactions are grouped by the subsystem or pathway that their identifiers have in BiGG, VMH, KEGG or MetaCyc, so a group may be only a fragment of its pathway.

1. (R)-Propane-1,2-diol transport via diffusion (extracellular to periplasm) (12PPDRtex)
   (R)-Propane-1,2-diol [extracellular space] <-> (R)-Propane-1,2-diol [periplasm]
   Genes: NLLLEJLF_00084 or NLLLEJLF_00548 or NLLLEJLF_00644 or NLLLEJLF_01137 or NLLLEJLF_01903 or NLLLEJLF_03043
   MetaNetX MNXR94683

2. (S)-Propane-1,2-diol transport via diffusion (extracellular to periplasm) (12PPDStex)
   (S)-Propane-1,2-diol [extracellular space] <-> (S)-Propane-1,2-diol [periplasm]
   Genes: NLLLEJLF_00084 or NLLLEJLF_00548 or NLLLEJLF_00644 or NLLLEJLF_01137 or NLLLEJLF_01903 or NLLLEJLF_03043
   MetaNetX MNXR94684

3. 23cAMP transport via diffusion (extracellular to periplasm) (23CAMPtex)
   2',3'-Cyclic AMP [extracellular space] <-> 2',3'-Cyclic AMP [periplasm]
   Genes: NLLLEJLF_00084 or NLLLEJLF_00548 or NLLLEJLF_00644 or NLLLEJLF_01137 or NLLLEJLF_01903 or NLLLEJLF_03043
   MetaNetX MNXR94718

4. 23cCMP transport via diffusion (extracellular to periplasm) (23CCMPtex)
   2',3'-Cyclic CMP [extracellular space] <-> 2',3'-Cyclic CMP [periplasm]
   Genes: NLLLEJLF_00084 or NLLLEJLF_00548 or NLLLEJLF_00644 or NLLLEJLF_01137 or NLLLEJLF_01903 or NLLLEJLF_03043
   MetaNetX MNXR94720

5. 23cGMP transport via diffusion (extracellular to periplasm) (23CGMPtex)
   2',3'-Cyclic GMP [extracellular space] <-> 2',3'-Cyclic GMP [periplasm]
   Genes: NLLLEJLF_00084 or NLLLEJLF_00548 or NLLLEJLF_00644 or NLLLEJLF_01137 or NLLLEJLF_01903 or NLLLEJLF_03043
   MetaNetX MNXR94721

6. 23cUMP transport via diffusion (extracellular to periplasm) (23CUMPtex)
   2',3'-Cyclic UMP [extracellular space] <-> 2',3'-Cyclic UMP [periplasm]
   Genes: NLLLEJLF_00084 or NLLLEJLF_00548 or NLLLEJLF_00644 or NLLLEJLF_01137 or NLLLEJLF_01903 or NLLLEJLF_03043
   MetaNetX MNXR94726

7. 2,3-diaminopropionate transport via diffusion (23DAPPAtex)
   2,3-diaminopropionate [extracellular space] <-> 2,3-diaminopropionate [periplasm]
   Genes: NLLLEJLF_00084 or NLLLEJLF_00548 or NLLLEJLF_00644 or NLLLEJLF_01137 or NLLLEJLF_01903 or NLLLEJLF_03043
   MetaNetX MNXR94728

8. Meso-2,6-Diaminoheptanedioate transport via diffusion (extracellular to periplasm) (26DAHtex)
   Meso-2,6-Diaminoheptanedioate [extracellular space] <-> Meso-2,6-Diaminoheptanedioate [periplasm]
   Genes: NLLLEJLF_00084 or NLLLEJLF_00548 or NLLLEJLF_00644 or NLLLEJLF_01137 or NLLLEJLF_01903 or NLLLEJLF_03043
   MetaNetX MNXR94741

9. D Glycerate 2 phosphate transport via diffusion extracellular to periplasm (2PGtex)
   D-Glycerate 2-phosphate [extracellular space] <-> D-Glycerate 2-phosphate [periplasm]
   Genes: NLLLEJLF_00084 or NLLLEJLF_00548 or NLLLEJLF_01903 or NLLLEJLF_03043
   MetaNetX MNXR94826

10. Dihydroxyphenylacetaldehyde transport via diffusion (extracellular to periplasm) (34dhpactex)
   3,4-Dihydroxyphenylacetaldehyde [extracellular space] <-> 3,4-Dihydroxyphenylacetaldehyde [periplasm]
   Genes: NLLLEJLF_00084 or NLLLEJLF_00548 or NLLLEJLF_00644 or NLLLEJLF_01137 or NLLLEJLF_01903 or NLLLEJLF_03043
   MetaNetX MNXR94848

11. 3AMP transport via diffusion (extracellular to periplasm) (3AMPtex)
   3 AMP [extracellular space] <-> 3 AMP [periplasm]
   Genes: NLLLEJLF_00084 or NLLLEJLF_00548 or NLLLEJLF_00644 or NLLLEJLF_01137 or NLLLEJLF_01903 or NLLLEJLF_03043
   MetaNetX MNXR94857

12. 3CMP transport via diffusion (extracellular to periplasm) (3CMPtex)
   3 CMP [extracellular space] <-> 3 CMP [periplasm]
   Genes: NLLLEJLF_00084 or NLLLEJLF_00548 or NLLLEJLF_00644 or NLLLEJLF_01137 or NLLLEJLF_01903 or NLLLEJLF_03043
   MetaNetX MNXR94861

13. 3GMP transport via diffusion (extracellular to periplasm) (3GMPtex)
   Guanosine 3 phosphate [extracellular space] <-> Guanosine 3 phosphate [periplasm]
   Genes: NLLLEJLF_00084 or NLLLEJLF_00548 or NLLLEJLF_00644 or NLLLEJLF_01137 or NLLLEJLF_01903 or NLLLEJLF_03043
   MetaNetX MNXR94868

14. LalaDgluMdap (tripeptide) transport via diffusion (extracellular to periplasm) (3PEPTtex)
   L-alanine-D-glutamate-meso-2,6-diaminoheptanedioate [extracellular space] <-> L-alanine-D-glutamate-meso-2,6-diaminoheptanedioate [periplasm]
   Genes: NLLLEJLF_00084 or NLLLEJLF_00548 or NLLLEJLF_00644 or NLLLEJLF_01137 or NLLLEJLF_01903 or NLLLEJLF_03043
   MetaNetX MNXR94971

15. 3 Phospho D glycerate transport via diffusion extracellular to periplasm (3PGtex)
   3-Phospho-D-glycerate [extracellular space] <-> 3-Phospho-D-glycerate [periplasm]
   Genes: NLLLEJLF_00084 or NLLLEJLF_00548 or NLLLEJLF_01903 or NLLLEJLF_03043
   MetaNetX MNXR94974

16. 3UMP transport via diffusion (extracellular to periplasm) (3UMPtex)
   3 UMP [extracellular space] <-> 3 UMP [periplasm]
   Genes: NLLLEJLF_00084 or NLLLEJLF_00548 or NLLLEJLF_00644 or NLLLEJLF_01137 or NLLLEJLF_01903 or NLLLEJLF_03043
   MetaNetX MNXR94983

17. 3 hydroxyphenylacetic acid transport via diffusion extracellular to periplasm (3hoxpactex)
   3 Hydroxyphenylacetic acid C8H8O3 [extracellular space] <-> 3 Hydroxyphenylacetic acid C8H8O3 [periplasm]
   Genes: NLLLEJLF_00548 or NLLLEJLF_01137 or NLLLEJLF_01903 or NLLLEJLF_03043
   MetaNetX MNXR94986

18. 4-hydroxy-benzyl alcohol transport via diffusion (extracellular to periplasm) (4HBAtex)
   4-Hydroxy-benzyl alcohol [extracellular space] <-> 4-Hydroxy-benzyl alcohol [periplasm]
   Genes: NLLLEJLF_02662 or NLLLEJLF_04278
   MetaNetX MNXR95007

19. 4-hydroxyphenylacetaldehyde transport via diffusion (extracellular to periplasm) (4HOXPACDtex)
   4-Hydroxyphenylacetaldehyde [extracellular space] <-> 4-Hydroxyphenylacetaldehyde [periplasm]
   Genes: NLLLEJLF_00084 or NLLLEJLF_00548 or NLLLEJLF_00644 or NLLLEJLF_01137 or NLLLEJLF_01903 or NLLLEJLF_03043
   MetaNetX MNXR95017

20. LalaDgluMdapDala (pentapeptide) transport via diffusion (extracellular to periplasm) (4PEPTtex)
   L-alanine-D-glutamate-meso-2,6-diaminoheptanedioate-D-alanine [extracellular space] <-> L-alanine-D-glutamate-meso-2,6-diaminoheptanedioate-D-alanine [periplasm]
   Genes: NLLLEJLF_00084 or NLLLEJLF_00548 or NLLLEJLF_00644 or NLLLEJLF_01137 or NLLLEJLF_01903 or NLLLEJLF_03043
   MetaNetX MNXR95051

21. 5-Dehydro-D-gluconate transport via diffusion (extracellular to periplasm) (5DGLCNtex)
   5-Dehydro-D-gluconate [extracellular space] <-> 5-Dehydro-D-gluconate [periplasm]
   Genes: NLLLEJLF_00084 or NLLLEJLF_00548 or NLLLEJLF_00644 or NLLLEJLF_01137 or NLLLEJLF_01903 or NLLLEJLF_03043
   MetaNetX MNXR95067

22. 5-Methylthio-D-ribose transport via proton diffusion (extracellular to periplasm) (5MTRtex)
   5-Methylthio-D-ribose [extracellular space] <-> 5-Methylthio-D-ribose [periplasm]
   Genes: NLLLEJLF_00548 or NLLLEJLF_01137 or NLLLEJLF_01903 or NLLLEJLF_03043
   Rhea 34955, 34956; MetaNetX MNXR95091

23. 4-aminobutyrate transport via diffusion (extracellular to periplasm) (ABUTtex)
   4-Aminobutanoate [extracellular space] <-> 4-Aminobutanoate [periplasm]
   Genes: NLLLEJLF_00084 or NLLLEJLF_00548 or NLLLEJLF_00644 or NLLLEJLF_01137 or NLLLEJLF_01903 or NLLLEJLF_03043
   Rhea 35035, 35036; MetaNetX MNXR94993

24. Acetoacetate transport via diffusion (extracellular to periplasm) (ACACtex)
   Acetoacetate [extracellular space] <-> Acetoacetate [periplasm]
   Genes: NLLLEJLF_00084 or NLLLEJLF_00548 or NLLLEJLF_00644 or NLLLEJLF_01137 or NLLLEJLF_01903 or NLLLEJLF_03043
   Rhea 29751, 29752; MetaNetX MNXR95208

25. Acetaldehyde transport via diffusion (extracellular to periplasm) (ACALDtex)
   Acetaldehyde [extracellular space] <-> Acetaldehyde [periplasm]
   Genes: NLLLEJLF_00084 or NLLLEJLF_00548 or NLLLEJLF_00644 or NLLLEJLF_01137 or NLLLEJLF_01903 or NLLLEJLF_03043
   MetaNetX MNXR95212

26. N-acetyl-D-galactosamine 1-phosphate transport via diffusion (extracellular to periplasm) (ACGAL1Ptex)
   N-Acetyl-D-galactosamine 1-phosphate [extracellular space] <-> N-Acetyl-D-galactosamine 1-phosphate [periplasm]
   Genes: NLLLEJLF_00084 or NLLLEJLF_00548 or NLLLEJLF_00644 or NLLLEJLF_01137 or NLLLEJLF_01903 or NLLLEJLF_03043
   MetaNetX MNXR95234

27. N-acetyl-D-galactosamine transport via diffusion (extracellular to periplasm) (ACGALtex)
   N-Acetyl-D-galactosamine [extracellular space] <-> N-Acetyl-D-galactosamine [periplasm]
   Genes: NLLLEJLF_00084 or NLLLEJLF_00548 or NLLLEJLF_00644 or NLLLEJLF_01137 or NLLLEJLF_01903 or NLLLEJLF_03043
   MetaNetX MNXR95244

28. N-acetyl-D-glucosamine 1-phosphate transport via diffusion (extracellular to periplasm) (ACGAM1Ptex)
   N-Acetyl-D-glucosamine 1-phosphate [extracellular space] <-> N-Acetyl-D-glucosamine 1-phosphate [periplasm]
   Genes: NLLLEJLF_00084 or NLLLEJLF_00548 or NLLLEJLF_00644 or NLLLEJLF_01137 or NLLLEJLF_01903 or NLLLEJLF_03043
   MetaNetX MNXR95246

29. N-Acetyl-D-glucosamine transport via diffusion (extracellular to periplasm) (ACGAtex)
   N-Acetyl-D-glucosamine [extracellular space] <-> N-Acetyl-D-glucosamine [periplasm]
   Genes: NLLLEJLF_00084 or NLLLEJLF_00548 or NLLLEJLF_00644 or NLLLEJLF_01137 or NLLLEJLF_01903 or NLLLEJLF_03043
   MetaNetX MNXR95252

30. N-acetyl-D-mannosamine transport via diffusion (extracellular to periplasm) (ACMANAtex)
   N-Acetyl-D-mannosamine [extracellular space] <-> N-Acetyl-D-mannosamine [periplasm]
   Genes: NLLLEJLF_00084 or NLLLEJLF_00548 or NLLLEJLF_00644 or NLLLEJLF_01137 or NLLLEJLF_01903 or NLLLEJLF_03043
   MetaNetX MNXR95277

31. N-acetylmuramate transport via diffusion (extracellular to periplasm) (ACMUMtex)
   N-Acetylmuramate [extracellular space] -> N-Acetylmuramate [periplasm]
   Genes: NLLLEJLF_00084 or NLLLEJLF_00548 or NLLLEJLF_00644 or NLLLEJLF_01137 or NLLLEJLF_01903 or NLLLEJLF_03043
   MetaNetX MNXR95279

32. Cisaconitat transport via diffusion extracellular to periplasm (ACONCtex)
   Cis-Aconitate [extracellular space] <-> Cis-Aconitate [periplasm]
   Genes: NLLLEJLF_00084 or NLLLEJLF_00548 or NLLLEJLF_01903 or NLLLEJLF_03043
   MetaNetX MNXR95381

33. O-Acetyl-L-serine transport via diffusion (extracellular to periplasm) (ACSERtex)
   O-Acetyl-L-serine [extracellular space] <-> O-Acetyl-L-serine [periplasm]
   Genes: NLLLEJLF_00084 or NLLLEJLF_00548 or NLLLEJLF_00644 or NLLLEJLF_01137 or NLLLEJLF_01903 or NLLLEJLF_03043
   Rhea 29659, 29660; MetaNetX MNXR95416

34. Acetate transport via diffusion (extracellular to periplasm) (ACtex)
   Acetate [extracellular space] <-> Acetate [periplasm]
   Genes: NLLLEJLF_00084 or NLLLEJLF_00548 or NLLLEJLF_00644 or NLLLEJLF_01137 or NLLLEJLF_01903 or NLLLEJLF_02662 or NLLLEJLF_03043 or NLLLEJLF_04278
   Rhea 27814, 27815; MetaNetX MNXR95431

35. Adenine transport via diffusion (extracellular to periplasm) (ADEtex)
   Adenine [extracellular space] <-> Adenine [periplasm]
   Genes: NLLLEJLF_00084 or NLLLEJLF_00548 or NLLLEJLF_00644 or NLLLEJLF_01137 or NLLLEJLF_01903 or NLLLEJLF_03043
   MetaNetX MNXR95445

36. AEP transport via diffusion extracellular to periplasm (AEPtex)
   2-Aminoethylphosphonate [extracellular space] <-> 2-Aminoethylphosphonate [periplasm]
   Genes: NLLLEJLF_00084 or NLLLEJLF_00548 or NLLLEJLF_01903 or NLLLEJLF_03043
   MetaNetX MNXR95499

37. Agmatine transport via diffusion (extracellular to periplasm) (AGMtex)
   Agmatine [extracellular space] <-> Agmatine [periplasm]
   Genes: NLLLEJLF_00084 or NLLLEJLF_00548 or NLLLEJLF_00644 or NLLLEJLF_01137 or NLLLEJLF_01903 or NLLLEJLF_03043
   MetaNetX MNXR95556

38. Alpha-ketoglutarate transport via diffusion (extracellular to periplasm) (AKGtex)
   2-Oxoglutarate [extracellular space] <-> 2-Oxoglutarate [periplasm]
   Genes: NLLLEJLF_00084 or NLLLEJLF_00548 or NLLLEJLF_00644 or NLLLEJLF_01137 or NLLLEJLF_01903 or NLLLEJLF_03043
   MetaNetX MNXR95663

39. D-alanyl-D-alanine (DalaDala) transport via diffusion (extracellular to periplasm) (ALAALAtex)
   D-Alanyl-D-alanine [extracellular space] <-> D-Alanyl-D-alanine [periplasm]
   Genes: NLLLEJLF_00084 or NLLLEJLF_00548 or NLLLEJLF_00644 or NLLLEJLF_01137 or NLLLEJLF_01903 or NLLLEJLF_03043
   MetaNetX MNXR95679

40. L-alanine transport via diffusion (extracellular to periplasm) (ALAtex)
   L-Alanine [extracellular space] <-> L-Alanine [periplasm]
   Genes: NLLLEJLF_00084 or NLLLEJLF_00548 or NLLLEJLF_00644 or NLLLEJLF_01137 or NLLLEJLF_01903 or NLLLEJLF_03043
   MetaNetX MNXR95706

41. Allantoin transport via diffusion (extracellular to periplasm) (ALLTNtex)
   Allantoin [extracellular space] <-> Allantoin [periplasm]
   Genes: NLLLEJLF_00084 or NLLLEJLF_00548 or NLLLEJLF_00644 or NLLLEJLF_01137 or NLLLEJLF_01903 or NLLLEJLF_03043
   MetaNetX MNXR95771

42. Allose transport via diffusion (extracellular to periplasm) (ALLtex)
   D-Allose [extracellular space] <-> D-Allose [periplasm]
   Genes: NLLLEJLF_00084 or NLLLEJLF_00548 or NLLLEJLF_00644 or NLLLEJLF_01137 or NLLLEJLF_01903 or NLLLEJLF_03043
   MetaNetX MNXR95776

43. AMP transport via diffusion (extracellular to periplasm) (AMPtex)
   AMP [extracellular space] <-> AMP [periplasm]
   Genes: NLLLEJLF_00084 or NLLLEJLF_00548 or NLLLEJLF_00644 or NLLLEJLF_01137 or NLLLEJLF_01903 or NLLLEJLF_03043
   MetaNetX MNXR95830

44. GlcNAc-anhMurNAc transport via diffusion (extracellular to periplasm) (ANHGMtex)
   N-Acetyl-D-glucosamine(anhydrous)N-Acetylmuramic acid [extracellular space] <-> N-Acetyl-D-glucosamine(anhydrous)N-Acetylmuramic acid [periplasm]
   Genes: NLLLEJLF_00084 or NLLLEJLF_00548 or NLLLEJLF_00644 or NLLLEJLF_01137 or NLLLEJLF_01903 or NLLLEJLF_03043
   MetaNetX MNXR95839

45. Arbutin transport via diffusion (extracellular to periplasm) (ARBTtex)
   Arbutin [extracellular space] -> Arbutin [periplasm]
   Genes: NLLLEJLF_00548 or NLLLEJLF_01137 or NLLLEJLF_01903 or NLLLEJLF_03043
   Rhea 35023, 35024; MetaNetX MNXR95933

46. L-arabinose transport via diffusion (extracellular to periplasm) (ARBtex)
   L-Arabinose [extracellular space] <-> L-Arabinose [periplasm]
   Genes: NLLLEJLF_00084 or NLLLEJLF_00548 or NLLLEJLF_00644 or NLLLEJLF_01137 or NLLLEJLF_01903 or NLLLEJLF_03043
   MetaNetX MNXR95913

47. L-arginine transport via diffusion (extracellular to periplasm) (ARGtex)
   L-Arginine [extracellular space] <-> L-Arginine [periplasm]
   Genes: NLLLEJLF_00084 or NLLLEJLF_00548 or NLLLEJLF_00644 or NLLLEJLF_01137 or NLLLEJLF_01903 or NLLLEJLF_03043
   Rhea 32143, 32144; MetaNetX MNXR95951

48. L-ascorbate transport via diffusion (extracellular to periplasm) (ASCBtex)
   L-Ascorbate [extracellular space] <-> L-Ascorbate [periplasm]
   Genes: NLLLEJLF_00084 or NLLLEJLF_00548 or NLLLEJLF_00644 or NLLLEJLF_01137 or NLLLEJLF_01903 or NLLLEJLF_03043
   MetaNetX MNXR138070

49. L-asparagine transport via diffusion (extracellular to periplasm) (ASNtex)
   L-Asparagine [extracellular space] <-> L-Asparagine [periplasm]
   Genes: NLLLEJLF_00084 or NLLLEJLF_00548 or NLLLEJLF_00644 or NLLLEJLF_01137 or NLLLEJLF_01903 or NLLLEJLF_03043
   MetaNetX MNXR96069

50. Arsenite transport via diffusion (extracellular to periplasm) (ASO3tex)
   Arsenite [extracellular space] <-> Arsenite [periplasm]
   Genes: NLLLEJLF_00084 or NLLLEJLF_00548 or NLLLEJLF_00644 or NLLLEJLF_01137 or NLLLEJLF_01903 or NLLLEJLF_03043
   MetaNetX MNXR96073

51. L-aspartate transport via diffusion (extracellular to periplasm) (ASPtex)
   L-Aspartate [extracellular space] <-> L-Aspartate [periplasm]
   Genes: NLLLEJLF_00084 or NLLLEJLF_00548 or NLLLEJLF_00644 or NLLLEJLF_01137 or NLLLEJLF_01903 or NLLLEJLF_03043
   MetaNetX MNXR96107

52. Beta-alanine transport via diffusion (extracellular to periplasm) (BALAtex)
   Beta-Alanine [extracellular space] <-> Beta-Alanine [periplasm]
   Genes: NLLLEJLF_00084 or NLLLEJLF_00548 or NLLLEJLF_00644 or NLLLEJLF_01137 or NLLLEJLF_01903 or NLLLEJLF_03043
   MetaNetX MNXR95682

53. Biotin transport via diffusion (extracellular to periplasm) (BTNtex)
   Biotin [extracellular space] <-> Biotin [periplasm]
   Genes: NLLLEJLF_00548 or NLLLEJLF_01137 or NLLLEJLF_01903 or NLLLEJLF_03043
   Rhea 28458, 28459; MetaNetX MNXR96333

54. Butanesulfonate transport via diffusion (extracellular to periplasm) (BUTSO3tex)
   Butanesulfonate [extracellular space] <-> Butanesulfonate [periplasm]
   Genes: NLLLEJLF_00084 or NLLLEJLF_00548 or NLLLEJLF_00644 or NLLLEJLF_01137 or NLLLEJLF_01903 or NLLLEJLF_02662 or NLLLEJLF_03043 or NLLLEJLF_04278
   MetaNetX MNXR96351

55. Butyrate transport via diffusion (extracellular to periplasm) (BUTtex)
   Butyrate (n-C4:0) [extracellular space] <-> Butyrate (n-C4:0) [periplasm]
   Genes: NLLLEJLF_00084 or NLLLEJLF_00548 or NLLLEJLF_00644 or NLLLEJLF_01137 or NLLLEJLF_01903 or NLLLEJLF_02662 or NLLLEJLF_03043 or NLLLEJLF_04278
   MetaNetX MNXR96352

56. Calcium (Ca+2) transport via diffusion (extracellular to periplasm) (CA2tex), EC 3.6.3.8
   Calcium [extracellular space] <-> Calcium [periplasm]
   Genes: NLLLEJLF_00084 or NLLLEJLF_00548 or NLLLEJLF_00644 or NLLLEJLF_01137 or NLLLEJLF_01903 or NLLLEJLF_02662 or NLLLEJLF_03043 or NLLLEJLF_04278
   Rhea 29671, 29672; MetaNetX MNXR96436

57. Cadmium (Cd+2) transport via diffusion (extracellular to periplasm) (CD2tex)
   Cadmium [extracellular space] <-> Cadmium [periplasm]
   Genes: NLLLEJLF_00084 or NLLLEJLF_00548 or NLLLEJLF_00644 or NLLLEJLF_01137 or NLLLEJLF_01903 or NLLLEJLF_02662 or NLLLEJLF_03043 or NLLLEJLF_04278
   Rhea 28707, 28708; MetaNetX MNXR96499

58. L-Cysteinylglycine transport via diffusion (extracellular to periplasm) (CGLYtex)
   Cys Gly [extracellular space] <-> Cys Gly [periplasm]
   Genes: NLLLEJLF_00084 or NLLLEJLF_00548 or NLLLEJLF_00644 or NLLLEJLF_01137 or NLLLEJLF_01903 or NLLLEJLF_03043
   MetaNetX MNXR96658

59. Choline transport via diffusion (extracellular to periplasm) (CHLtex)
   Choline [extracellular space] <-> Choline [periplasm]
   Genes: NLLLEJLF_00084 or NLLLEJLF_00548 or NLLLEJLF_00644 or NLLLEJLF_01137 or NLLLEJLF_01903 or NLLLEJLF_03043
   Rhea 32751, 32752; MetaNetX MNXR96693

60. Chitobiose transport via diffusion (extracellular to periplasm) (CHTBStex)
   N,N'-diacetylchitobiose [extracellular space] <-> N,N'-diacetylchitobiose [periplasm]
   Genes: NLLLEJLF_00548 or NLLLEJLF_00822 or NLLLEJLF_01137 or NLLLEJLF_01903 or NLLLEJLF_03043
   MetaNetX MNXR138171

61. Citrate transport via diffusion (extracellular to periplasm) (CITtex)
   Citrate [extracellular space] <-> Citrate [periplasm]
   Genes: NLLLEJLF_00084 or NLLLEJLF_00548 or NLLLEJLF_00644 or NLLLEJLF_01137 or NLLLEJLF_01903 or NLLLEJLF_03043
   Rhea 33183, 33184; MetaNetX MNXR96756

62. Cellobiose transport transport via diffusion extracellular to periplasm (CLBtex)
   Cellobiose [extracellular space] <-> Cellobiose [periplasm]
   Genes: NLLLEJLF_00548 or NLLLEJLF_01137 or NLLLEJLF_01903 or NLLLEJLF_03043
   MetaNetX MNXR96760

63. Chloride (Cl-1) transport via diffusion (extracellular to periplasm) (CLtex)
   Chloride [extracellular space] <-> Chloride [periplasm]
   Genes: NLLLEJLF_00084 or NLLLEJLF_00548 or NLLLEJLF_00644 or NLLLEJLF_01137 or NLLLEJLF_01903 or NLLLEJLF_02662 or NLLLEJLF_03043 or NLLLEJLF_04278
   Rhea 29823, 29824; MetaNetX MNXR96797

64. CMP transport via diffusion (extracellular to periplasm) (CMPtex)
   CMP [extracellular space] <-> CMP [periplasm]
   Genes: NLLLEJLF_00084 or NLLLEJLF_00548 or NLLLEJLF_00644 or NLLLEJLF_01137 or NLLLEJLF_01903 or NLLLEJLF_03043
   MetaNetX MNXR96806

65. Chloramphenicol transport via diffusion (extracellular to periplasm) (CMtex)
   Chloramphenicol [extracellular space] <-> Chloramphenicol [periplasm]
   Genes: NLLLEJLF_00548 or NLLLEJLF_01137 or NLLLEJLF_01903 or NLLLEJLF_03043
   Rhea 35287, 35288; MetaNetX MNXR96808

66. CO2 transport via diffusion (extracellular to periplasm) (CO2tex)
   CO2 [extracellular space] <-> CO2 [periplasm]
   Genes: NLLLEJLF_00084 or NLLLEJLF_00548 or NLLLEJLF_00644 or NLLLEJLF_01137 or NLLLEJLF_01903 or NLLLEJLF_02662 or NLLLEJLF_03043 or NLLLEJLF_04278 (can also be spontaneous)
   MetaNetX MNXR96810

67. Cobalt (Co+2) transport via diffusion (extracellular to periplasm) (COBALT2tex)
   Co2+ [extracellular space] <-> Co2+ [periplasm]
   Genes: NLLLEJLF_00084 or NLLLEJLF_00548 or NLLLEJLF_00644 or NLLLEJLF_01137 or NLLLEJLF_01903 or NLLLEJLF_02662 or NLLLEJLF_03043 or NLLLEJLF_04278
   Rhea 28578, 28579; MetaNetX MNXR96821

68. L-carnitine transport via diffusion (extracellular to periplasm) (CRNtex)
   L-Carnitine [extracellular space] <-> L-Carnitine [periplasm]
   Genes: NLLLEJLF_00084 or NLLLEJLF_00548 or NLLLEJLF_00644 or NLLLEJLF_01137 or NLLLEJLF_01903 or NLLLEJLF_03043
   Rhea 34959, 34960; MetaNetX MNXR96906

69. Cytosine transport via diffusion (extracellular to periplasm) (CSNtex)
   Cytosine [extracellular space] <-> Cytosine [periplasm]
   Genes: NLLLEJLF_00084 or NLLLEJLF_00548 or NLLLEJLF_00644 or NLLLEJLF_01137 or NLLLEJLF_01903 or NLLLEJLF_03043
   MetaNetX MNXR96928

70. Copper (Cu+2) transport via diffusion (extracellular to periplasm) (CU2tex)
   Copper [extracellular space] <-> Copper [periplasm]
   Genes: NLLLEJLF_00084 or NLLLEJLF_00548 or NLLLEJLF_00644 or NLLLEJLF_01137 or NLLLEJLF_01903 or NLLLEJLF_02662 or NLLLEJLF_03043 or NLLLEJLF_04278
   Rhea 28703, 28704; MetaNetX MNXR96951

71. Copper (Cu+1) transport via diffusion (extracellular to periplasm) (CUtex)
   Cu+ [extracellular space] <-> Cu+ [periplasm]
   Genes: NLLLEJLF_00084 or NLLLEJLF_00548 or NLLLEJLF_00644 or NLLLEJLF_01137 or NLLLEJLF_01903 or NLLLEJLF_02662 or NLLLEJLF_03043 or NLLLEJLF_04278
   MetaNetX MNXR96954

72. Cyanide transport via diffusion (extracellular to periplasm) (CYANtex)
   Hydrogen cyanide [extracellular space] <-> Hydrogen cyanide [periplasm]
   Genes: NLLLEJLF_00084 or NLLLEJLF_00548 or NLLLEJLF_00644 or NLLLEJLF_01137 or NLLLEJLF_01903 or NLLLEJLF_03043
   MetaNetX MNXR96957

73. D-cysteine transport via diffusion (extracellular to periplasm) (CYSDtex)
   D-Cysteine [extracellular space] <-> D-Cysteine [periplasm]
   Genes: NLLLEJLF_00084 or NLLLEJLF_00548 or NLLLEJLF_00644 or NLLLEJLF_01137 or NLLLEJLF_01903 or NLLLEJLF_03043
   MetaNetX MNXR96997

74. L-cysteine transport via diffusion (extracellular to periplasm) (CYStex)
   L-Cysteine [extracellular space] <-> L-Cysteine [periplasm]
   Genes: NLLLEJLF_00084 or NLLLEJLF_00548 or NLLLEJLF_00644 or NLLLEJLF_01137 or NLLLEJLF_01903 or NLLLEJLF_03043
   Rhea 29655, 29656; MetaNetX MNXR97029

75. Cytidine transport via diffusion (extracellular to periplasm) (CYTDtex)
   Cytidine [extracellular space] <-> Cytidine [periplasm]
   Genes: NLLLEJLF_00084 or NLLLEJLF_00548 or NLLLEJLF_00644 or NLLLEJLF_01137 or NLLLEJLF_01903 or NLLLEJLF_03043
   MetaNetX MNXR97043

76. D-Alanine transport via diffusion (extracellular to periplasm) (DALAtex)
   D-Alanine [extracellular space] <-> D-Alanine [periplasm]
   Genes: NLLLEJLF_00084 or NLLLEJLF_00548 or NLLLEJLF_00644 or NLLLEJLF_01137 or NLLLEJLF_01903 or NLLLEJLF_03043
   MetaNetX MNXR95702

77. DAMP transport via diffusion (extracellular to periplasm) (DAMPtex)
   DAMP [extracellular space] <-> DAMP [periplasm]
   Genes: NLLLEJLF_00084 or NLLLEJLF_00548 or NLLLEJLF_00644 or NLLLEJLF_01137 or NLLLEJLF_01903 or NLLLEJLF_03043
   MetaNetX MNXR97136

78. 1,5-Diaminopentane transport via diffusion (extracellular to periplasm) (DAPtex)
   1,5-Diaminopentane [extracellular space] <-> 1,5-Diaminopentane [periplasm]
   Genes: NLLLEJLF_00084 or NLLLEJLF_00548 or NLLLEJLF_00644 or NLLLEJLF_01137 or NLLLEJLF_01903 or NLLLEJLF_03043
   MetaNetX MNXR97147

79. D-arabinose transport via diffusion (extracellular to periplasm) (DARBtex)
   D Arabinose [extracellular space] <-> D Arabinose [periplasm]
   Genes: NLLLEJLF_00548 or NLLLEJLF_01137 or NLLLEJLF_01903 or NLLLEJLF_03043
   MetaNetX MNXR95912

80. Decanoate transport via diffusion (extracellular to periplasm) (DCAtex)
   Decanoate (n-C10:0) [extracellular space] <-> Decanoate (n-C10:0) [periplasm]
   Genes: NLLLEJLF_00084 or NLLLEJLF_00548 or NLLLEJLF_00644 or NLLLEJLF_01137 or NLLLEJLF_01903 or NLLLEJLF_03043
   MetaNetX MNXR97181

81. DCMP transport via diffusion (extracellular to periplasm) (DCMPtex)
   DCMP [extracellular space] <-> DCMP [periplasm]
   Genes: NLLLEJLF_00084 or NLLLEJLF_00548 or NLLLEJLF_00644 or NLLLEJLF_01137 or NLLLEJLF_01903 or NLLLEJLF_03043
   MetaNetX MNXR97186

82. 2-dehydro-3-deoxy-D-gluconate transport via diffusion (extracellular to periplasm) (DDGLCNtex)
   2-Dehydro-3-deoxy-D-gluconate [extracellular space] <-> 2-Dehydro-3-deoxy-D-gluconate [periplasm]
   Genes: NLLLEJLF_00084 or NLLLEJLF_00548 or NLLLEJLF_00644 or NLLLEJLF_01137 or NLLLEJLF_01903 or NLLLEJLF_03043
   MetaNetX MNXR138208

83. DGMP transport via diffusion (extracellular to periplasm) (DGMPtex)
   DGMP [extracellular space] <-> DGMP [periplasm]
   Genes: NLLLEJLF_00084 or NLLLEJLF_00548 or NLLLEJLF_00644 or NLLLEJLF_01137 or NLLLEJLF_01903 or NLLLEJLF_03043
   MetaNetX MNXR97322

84. Deoxyguanosine transport via diffusion (extracellular to periplasm) (DGSNtex)
   Deoxyguanosine [extracellular space] <-> Deoxyguanosine [periplasm]
   Genes: NLLLEJLF_00084 or NLLLEJLF_00548 or NLLLEJLF_00644 or NLLLEJLF_01137 or NLLLEJLF_01903 or NLLLEJLF_03043
   MetaNetX MNXR97324

85. Dihydroxyacetone transport via diffusion (extracellular to periplasm) (DHAtex)
   Dihydroxyacetone [extracellular space] <-> Dihydroxyacetone [periplasm]
   Genes: NLLLEJLF_00084 or NLLLEJLF_00548 or NLLLEJLF_00644 or NLLLEJLF_01137 or NLLLEJLF_01903 or NLLLEJLF_03043
   MetaNetX MNXR97367

86. DIMP transport via diffusion (extracellular to periplasm) (DIMPtex)
   DIMP C10H12N4O7P [extracellular space] <-> DIMP C10H12N4O7P [periplasm]
   Genes: NLLLEJLF_00084 or NLLLEJLF_00548 or NLLLEJLF_00644 or NLLLEJLF_01137 or NLLLEJLF_01903 or NLLLEJLF_03043
   MetaNetX MNXR97463

87. Deoxyinosine transport via diffusion (extracellular to periplasm) (DINStex)
   Deoxyinosine [extracellular space] <-> Deoxyinosine [periplasm]
   Genes: NLLLEJLF_00084 or NLLLEJLF_00548 or NLLLEJLF_00644 or NLLLEJLF_01137 or NLLLEJLF_01903 or NLLLEJLF_03043
   MetaNetX MNXR97466

88. Dimethyl sulfoxide transport via diffusion (extracellular to periplasm) (DMSOtex)
   Dimethyl sulfoxide [extracellular space] <-> Dimethyl sulfoxide [periplasm]
   Genes: NLLLEJLF_00084 or NLLLEJLF_00548 or NLLLEJLF_00644 or NLLLEJLF_01137 or NLLLEJLF_01903 or NLLLEJLF_03043
   Rhea 29699, 29700; MetaNetX MNXR97533

89. Dimethyl sulfide transport via diffusion (extracellular to periplasm) (DMStex)
   Dimethyl sulfide [extracellular space] <-> Dimethyl sulfide [periplasm]
   Genes: NLLLEJLF_00084 or NLLLEJLF_00548 or NLLLEJLF_00644 or NLLLEJLF_01137 or NLLLEJLF_01903 or NLLLEJLF_03043
   MetaNetX MNXR97534

90. Dopamine transport via diffusion (extracellular to periplasm) (DOPAtex)
   Dopamine [extracellular space] <-> Dopamine [periplasm]
   Genes: NLLLEJLF_00084 or NLLLEJLF_00548 or NLLLEJLF_00644 or NLLLEJLF_01137 or NLLLEJLF_01903 or NLLLEJLF_03043
   MetaNetX MNXR97758

91. Doxorubicin transport via diffusion (extracellular to periplasm) (DOXRBCNtex)
   Doxorubicin [extracellular space] <-> Doxorubicin [periplasm]
   Genes: NLLLEJLF_00548 or NLLLEJLF_01137 or NLLLEJLF_01903 or NLLLEJLF_03043
   Rhea 35079, 35080; MetaNetX MNXR97760

92. Deoxyribose transport via diffusion extracellular to periplasm (DRIBtex)
   Deoxyribose [extracellular space] <-> Deoxyribose [periplasm]
   Genes: NLLLEJLF_00084 or NLLLEJLF_00548 or NLLLEJLF_01903 or NLLLEJLF_03043
   MetaNetX MNXR97783

93. D-serine transport via diffusion (extracellular to periplasm) (DSERtex)
   D-Serine [extracellular space] <-> D-Serine [periplasm]
   Genes: NLLLEJLF_00084 or NLLLEJLF_00548 or NLLLEJLF_00644 or NLLLEJLF_01137 or NLLLEJLF_01903 or NLLLEJLF_03043
   Rhea 29455, 29456; MetaNetX MNXR97799

94. DTMP transport via diffusion (extracellular to periplasm) (DTMPtex)
   DTMP [extracellular space] <-> DTMP [periplasm]
   Genes: NLLLEJLF_00084 or NLLLEJLF_00548 or NLLLEJLF_00644 or NLLLEJLF_01137 or NLLLEJLF_01903 or NLLLEJLF_03043
   MetaNetX MNXR97806

95. DUMP transport via diffusion (extracellular to periplasm) (DUMPtex)
   DUMP [extracellular space] <-> DUMP [periplasm]
   Genes: NLLLEJLF_00084 or NLLLEJLF_00548 or NLLLEJLF_00644 or NLLLEJLF_01137 or NLLLEJLF_01903 or NLLLEJLF_03043
   MetaNetX MNXR97813